One subsystem of AGORA2 Streptococcus pneumoniae 2081074, a genome-scale metabolic model of Streptococcus pneumoniae 2081074, version 2.01: 11 reactions and 9 genes.

1. aspartate kinase, irreversible
   L-aspartate + ATP -> 4-Phospho-L-aspartate + ADP  (cytosol)
   Genes: 914137.3.453.peg

2. aspartate-semialdehyde dehydrogenase, EC 1.2.1.11
   L-Aspartate 4-semialdehyde + NADP+ + phosphate <-> 4-Phospho-L-aspartate + H+ + NADPH  (cytosol)
   Genes: 914137.3.1172_2.peg
   MetaNetX MNXR832

3. homoserine dehydrogenase (NADH), EC 1.1.1.3
   L-homoserine + NAD+ <-> L-Aspartate 4-semialdehyde + H+ + NADH  (cytosol)
   Genes: 914137.3.1491.peg
   MetaNetX MNXR3044

4. homoserine dehydrogenase (NADPH), EC 1.1.1.3
   L-homoserine + NADP+ <-> L-Aspartate 4-semialdehyde + H+ + NADPH  (cytosol)
   Genes: 914137.3.1491.peg
   MetaNetX MNXR3045

5. homoserine kinase, EC 2.7.1.39
   ATP + L-homoserine -> ADP + H+ + O-phosphonato-L-homoserine(2-)  (cytosol)
   Genes: 914137.3.1490_6.peg
   Rhea 13988; KEGG R01771; MetaNetX MNXR100737

6. Threonine Synthase, EC 4.2.3.1
   H2O + O-phosphonato-L-homoserine(2-) -> phosphate + L-threonine  (cytosol)
   Genes: 914137.3.624.peg
   KEGG R01466; MetaNetX MNXR104846

7. L-Threonine Deaminase, EC 4.3.1.19
   L-threonine -> 2-Oxobutanoate + Ammonium  (cytosol)
   Genes: 914137.3.643_3.peg
   KEGG R00996; MetaNetX MNXR104714

8. 3-Phospho-D-glycerateNAD+ 2-oxidoreductase, EC 1.1.1.95
   3-Phospho-D-glycerate + NAD+ <-> 3-phosphonatooxypyruvate(3-) + H+ + NADH  (cytosol)
   MetaNetX MNXR4184

9. Phosphoserine Transaminase, EC 2.6.1.52
   3-phosphonatooxypyruvate(3-) + L-glutamate -> 2-Oxoglutarate + O-Phospho-L-serine  (cytosol)
   Rhea 14332; KEGG R04173; MetaNetX MNXR103225

10. Phosphoserine Phosphatase (L-Serine), EC 3.1.3.3
   H2O + O-Phospho-L-serine -> phosphate + L-serine  (cytosol)
   Genes: 914137.3.1284_4.peg or 914137.3.1285_4.peg
   Rhea 21211; KEGG R00582; MetaNetX MNXR103260

11. Glycine Hydroxymethyltransferase, Reversible, EC 2.1.2.1
   L-serine + 5,6,7,8-Tetrahydrofolate <-> Glycine + H2O + 5,10-Methylenetetrahydrofolate  (cytosol)
   Genes: 914137.3.1184.peg
   Rhea 15484; KEGG R00945; MetaNetX MNXR100142

Subsystem: Glycine, serine, alanine, and threonine metabolism